Path2Models BMID000000141415: Steroid degradation
Organism: Vibrio harveyi (strain ATCC BAA-1116 / BB120)
6 reactions and 1 gene.
The model assigns no subsystems; reactions are grouped by the KEGG pathway of their KEGG reaction, so a group may be only a fragment of its pathway. Arrows are two-way because the pipeline did not curate directions.

1. 4,5:9,10-diseco-3-hydroxy-5,9,17-trioxoandrosta-1(10),2-diene-4-oate hydrolase ( (2Z,4Z)-2-hydroxyhexa-2,4-dienoate-forming) (MNXR61251_i), EC 3.7.1.17
   H2O + 3-Hydroxy-5,9,17-trioxo-4,5:9,10-disecoandrosta-1(10),2-dien-4-oate <=> H(+) + 2-Hydroxy-cis-hex-2,4-dienoate + 9,17-dioxo-1,2,3,4,10,19-hexanorandrostan-5-oate  (intracellular)

2. 3,4-Dihydroxy-9,10-secoandrosta-1,3,5(10)-triene-9,17-dione:oxygen 4,5-oxidoreductase (decyclizing) (MNXR56775_i), EC 1.13.11.25
   H(+) + 3-Hydroxy-5,9,17-trioxo-4,5:9,10-disecoandrosta-1(10),2-dien-4-oate <=> 3,4-dihydroxy-9,10-secoandrosta-1,3,5(10)-triene-9,17-dione + dioxygen  (intracellular)

3. 3-hydroxy-9,10-secoandrosta-1,3,5(10)-triene-9,17-dione,FMNH2:oxygen oxidoreductase (MNXR61233_i), EC 1.14.14.12
   H(+) + H2O + 3,4-dihydroxy-9,10-secoandrosta-1,3,5(10)-triene-9,17-dione + flavin mononucleotide <=> FMNH2 + dioxygen + 3-hydroxy-9,10-secoandrosta-1,3,5(10)-triene-9,17-dione  (intracellular)

4. R09885 (MNXR19078_i)
   3-hydroxy-9,10-secoandrosta-1,3,5(10)-triene-9,17-dione <=> 9alpha-hydroxyandrosta-1,4-diene-3,17-dione  (intracellular)

5. androsta-1,4-diene-3,17-dione,NADH:oxygen oxidoreductase (9alpha-hydroxylating) (MNXR19062_i), EC 1.14.13.142
   H2O + 9alpha-hydroxyandrosta-1,4-diene-3,17-dione + NAD(+) <=> H(+) + NADH(2-) + androsta-1,4-diene-3,17-dione + dioxygen  (intracellular)
   Genes: MetaCyc_GJCH_4215_MONOMER

6. androstenedione:acceptor Delta1-oxidoreductase (MNXR58216_i), EC 1.3.99.4
   androstenedione + an oxidized electron acceptor <=> AH2 + androsta-1,4-diene-3,17-dione  (intracellular)